Threonine and Lysine Metabolism in an organism or community that the file does not name
Subsystem of SRR9206431.asm1 (Gibbons-Lab/2021_microbiome_course_data), a genome-scale metabolic model of an organism or community that the file does not name. It holds 16 reactions and 20 genes.
The model file names no subsystems; reactions are grouped by the subsystem or pathway that their identifiers have in BiGG, VMH, KEGG or MetaCyc, so a group may be only a fragment of its pathway.

1. Aspartate kinase (ASPK), EC 2.7.2.4
   L-Aspartate + ATP <=> 4-Phospho-L-aspartate + ADP  (cytosol)
   Genes: k141_22_118 or k141_30_19

2. Aspartate-semialdehyde dehydrogenase (ASAD), EC 1.2.1.11
   L-Aspartate 4-semialdehyde + Nicotinamide adenine dinucleotide phosphate + Phosphate <=> 4-Phospho-L-aspartate + H+ + Nicotinamide adenine dinucleotide phosphate - reduced  (cytosol)
   Genes: k141_36_17

3. L-allo-threonine dehydrogenase (ATHRDHr), EC 1.1.1.381
   L-Allo-threonine + Nicotinamide adenine dinucleotide phosphate <=> L-2-Amino-3-oxobutanoate + H+ + Nicotinamide adenine dinucleotide phosphate - reduced  (cytosol)
   Genes: k141_66_120

4. Homoserine dehydrogenase (NADPH) (HSDy), EC 1.1.1.3
   L-Homoserine + Nicotinamide adenine dinucleotide phosphate <=> L-Aspartate 4-semialdehyde + H+ + Nicotinamide adenine dinucleotide phosphate - reduced  (cytosol)
   Genes: k141_22_118

5. Dihydrodipicolinate synthase (DHDPS)
   L-Aspartate 4-semialdehyde + Pyruvate => 2,3-Dihydrodipicolinate + 2 H2O + H+  (cytosol)
   Genes: k141_46_1

6. Dihydrodipicolinate reductase (NADPH) (DHDPRy), EC 1.3.1.26
   2,3-Dihydrodipicolinate + H+ + Nicotinamide adenine dinucleotide phosphate - reduced => Nicotinamide adenine dinucleotide phosphate + 2,3,4,5-Tetrahydrodipicolinate  (cytosol)
   Genes: k141_79_89

7. Tetrahydrodipicolinate succinylase (THDPS), EC 2.3.1.117
   H2O + Succinyl-CoA + 2,3,4,5-Tetrahydrodipicolinate => Coenzyme A + N-Succinyl-2-L-amino-6-oxoheptanedioate  (cytosol)
   Genes: k141_12_49

8. Succinyldiaminopimelate transaminase (SDPTA), EC 2.6.1.17
   2-Oxoglutarate + N-Succinyl-LL-2,6-diaminoheptanedioate <=> L-Glutamate + N-Succinyl-2-L-amino-6-oxoheptanedioate  (cytosol)
   Genes: k141_106_75 or k141_110_112 or k141_22_87 or k141_64_18 or k141_79_32

9. Phospho-L-threonine phosphatase (periplasmic) (PTHRpp), EC 3.1.3
   H2O + L-Threonine O-3-phosphate => Phosphate + L-Threonine  (periplasm)
   Genes: k141_64_50

10. Succinyl-diaminopimelate desuccinylase (SDPDS), EC 3.5.1.18
   H2O + N-Succinyl-LL-2,6-diaminoheptanedioate => LL-2,6-Diaminoheptanedioate + Succinate  (cytosol)
   Genes: k141_37_51

11. Diaminopimelate epimerase (DAPE), EC 5.1.1.7
   LL-2,6-Diaminoheptanedioate <=> Meso-2,6-Diaminoheptanedioate  (cytosol)
   Genes: k141_12_72

12. Diaminopimelate decarboxylase (DAPDC), EC 4.1.1.20
   Meso-2,6-Diaminoheptanedioate + H+ => CO2 + L-Lysine  (cytosol)
   Genes: k141_30_20

13. Lysine decarboxylase (LYSDC), EC 4.1.1.18
   H+ + L-Lysine => 1,5-Diaminopentane + CO2  (cytosol)
   Genes: k141_79_166

14. L-allo-Threonine Aldolase (THRA2)
   L-Allo-threonine => Acetaldehyde + Glycine  (cytosol)
   Genes: k141_40_8 or k141_46_205

15. Threonine synthase (THRS), EC 4.2.3.1
   H2O + O-Phospho-L-homoserine => Phosphate + L-Threonine  (cytosol)
   Genes: k141_22_120

16. Threonine aldolase (THRA), EC 4.1.2.48, 4.1.2.5
   L-Threonine => Acetaldehyde + Glycine  (cytosol)
   Genes: k141_40_8 or k141_46_205